Folate biosynthesis in Runella slithyformis DSM 19594
Subsystem of KBase model GCF_000218895.1, a genome-scale metabolic model of Runella slithyformis DSM 19594. It holds 14 reactions and 13 genes.
The model file names no subsystems; reactions are grouped by the subsystem or pathway that their identifiers have in BiGG, VMH, KEGG or MetaCyc, so a group may be only a fragment of its pathway.

1. chorismate:L-glutamine aminotransferase (rxn01257_c0), EC 2.6.1.85
   L-Glutamine + Chorismate ⇌ L-Glutamate + ADC  (cytosol)
   Genes: RUNSL_RS12420 or RUNSL_RS12420 or RUNSL_RS03820

2. 7,8-dihydropteroate:L-glutamate ligase (ADP-forming) (rxn01603_c0), EC 6.3.2.12, 6.3.2.17
   ATP + L-Glutamate + Dihydropteroate → ADP + Phosphate + H+ + Dihydrofolate  (cytosol)
   Genes: RUNSL_RS22420

3. Tetrahydrofolate:L-glutamate gamma-ligase (ADP-forming) (rxn00689_c0), EC 6.3.2.17
   ATP + L-Glutamate + Tetrahydrofolate → ADP + Phosphate + H+ + THF-L-glutamate  (cytosol)
   Genes: RUNSL_RS22420

4. 4-amino-4-deoxychorismate pyruvate-lyase (rxn03841_c0), EC 4.1.3.38
   ADC → Pyruvate + H+ + ABEE  (cytosol)
   Genes: RUNSL_RS03815

5. 2-amino-4-hydroxy-6-hydroxymethyl-7,8-dihydropteridine-diphosphate:4-aminobenzoate 2-amino-4-hydroxydihydropteridine-6-methenyltransferase (rxn02201_c0), EC 2.5.1.15
   ABEE + 2-Amino-4-hydroxy-6-hydroxymethyl-7-8-dihydropteridinediphosphate → PPi + H+ + Dihydropteroate  (cytosol)
   Genes: RUNSL_RS26595

6. 2-amino-4-hydroxy-6-hydroxymethyl-7,8-dihydropteridine:4-aminobenzoate 2-amino-4-hydroxydihydropteridine-6-methenyltransferase (rxn02200_c0), EC 2.5.1.15
   ABEE + 6-hydroxymethyl dihydropterin ⇌ H2O + Dihydropteroate  (cytosol)
   Genes: RUNSL_RS26595

7. GTP 8,9-hydrolase (rxn00302_c0), EC 3.5.4.16
   H2O + GTP → Formamidopyrimidine nucleoside triphosphate  (cytosol)
   Genes: RUNSL_RS25765

8. formamidopyrimidine nucleoside triphosphate amidohydrolase (rxn03419_c0), EC 3.5.4.16
   H2O + Formamidopyrimidine nucleoside triphosphate ⇌ Formate + H+ + 2,5-Diaminopyrimidine nucleoside triphosphate  (cytosol)
   Genes: RUNSL_RS25765

9. 2,5-Diaminopyrimidine nucleoside triphosphate mutase (rxn03421_c0), EC 3.5.4.16
   2,5-Diaminopyrimidine nucleoside triphosphate ⇌ 2,5-Diamino-6-(5'-triphosphoryl-3',4'-trihydroxy-2'-oxopentyl)- amino-4-oxopyrimidine  (cytosol)
   Genes: RUNSL_RS25765

10. 2-Amino-4-hydroxy-6-(erythro-1,2,3-trihydroxypropyl) dihydropteridine triphosphate hydrolase (rxn03174_c0), EC 3.5.4.16
   2,5-Diamino-6-(5'-triphosphoryl-3',4'-trihydroxy-2'-oxopentyl)- amino-4-oxopyrimidine → H2O + 7,8-Dihydroneopterin 3'-triphosphate  (cytosol)
   Genes: RUNSL_RS25765

11. 2-amino-4-hydroxy-6-(erythro-1,2,3-trihydroxypropyl) dihydropteridine triphosphate lyase (rxn02986_c0), EC 4.2.3.12
   7,8-Dihydroneopterin 3'-triphosphate ⇌ Triphosphate + 6-Pyruvoyltetrahydropterin  (cytosol)
   Genes: RUNSL_RS25760 and RUNSL_RS16990

12. 2-Amino-4-hydroxy-6-(erythro-1,2,3-trihydroxypropyl) dihydropteridine triphosphate phosphohydrolase (alkaline optimum) (rxn03167_c0), EC 3.1.3.1
   3 H2O + 7,8-Dihydroneopterin 3'-triphosphate → 3 Phosphate + 3 H+ + Dihydroneopterin  (cytosol)
   Genes: RUNSL_RS25275 and RUNSL_RS13920 and RUNSL_RS23845

13. 2-amino-4-hydroxy-6-(D-erythro-1,2,3-trihydroxypropyl)-7,8-dihydropteridine glycolaldehyde-lyase (rxn02504_c0), EC 4.1.2.25
   Dihydroneopterin ⇌ Glycolaldehyde + 6-hydroxymethyl dihydropterin  (cytosol)
   Genes: RUNSL_RS11745

14. ATP:2-amino-4-hydroxy-6-hydroxymethyl-7,8-dihydropteridine 6'-pyrophosphotransferase (rxn02503_c0), EC 2.7.6.3
   ATP + 6-hydroxymethyl dihydropterin ⇌ AMP + H+ + 2-Amino-4-hydroxy-6-hydroxymethyl-7-8-dihydropteridinediphosphate  (cytosol)
   Genes: RUNSL_RS14945

Genes: RUNSL_RS26595, RUNSL_RS11745, RUNSL_RS25765, RUNSL_RS14945, RUNSL_RS25760, RUNSL_RS16990, RUNSL_RS25275, RUNSL_RS13920, RUNSL_RS23845, RUNSL_RS03815, RUNSL_RS12420, RUNSL_RS03820, RUNSL_RS22420